A KEGG organism pathway
Organism: Dechloromonas sp. HYN0024 (Prokaryotes > Bacteria > Betaproteobacteria > Dechloromonas)
Derived from the reference map by orthology, which does not show that the pathway is active here.

Reaction sequence 1
1. Pyruvate => (S)-2-Acetolactate. (S)-2-Acetolactate + CO2 <=> 2 Pyruvate (R00226, EC 2.2.1.6). Catalysed by acetolactate synthase I/II/III large subunit: ilvB (HYN24_04695), HYN24_09310; acetolactate synthase I/III small subunit: HYN24_04700, HYN24_09315.
2. (S)-2-Acetolactate <=> 3-Hydroxy-3-methyl-2-oxobutanoic acid (R05071, EC 1.1.1.86). Catalysed by ketol-acid reductoisomerase: HYN24_04705.
3. 3-Hydroxy-3-methyl-2-oxobutanoic acid => (R)-2,3-Dihydroxy-3-methylbutanoate. (R)-2,3-Dihydroxy-3-methylbutanoate + NADP+ <=> 3-Hydroxy-3-methyl-2-oxobutanoic acid + NADPH + H+ (R04440, EC 1.1.1.86). Catalysed by ketol-acid reductoisomerase: HYN24_04705.
* Alternative to steps 2-3: (S)-2-Acetolactate => (R)-2,3-Dihydroxy-3-methylbutanoate. (R)-2,3-Dihydroxy-3-methylbutanoate + NADP+ <=> (S)-2-Acetolactate + NADPH + H+ (R04439, EC 1.1.1.86). Catalysed by ketol-acid reductoisomerase: HYN24_04705.
4. (R)-2,3-Dihydroxy-3-methylbutanoate => 3-Methyl-2-oxobutanoic acid. (R)-2,3-Dihydroxy-3-methylbutanoate <=> 3-Methyl-2-oxobutanoic acid + H2O (R04441, EC 4.2.1.9). Catalysed by dihydroxy-acid dehydratase: HYN24_01490.
5. 3-Methyl-2-oxobutanoic acid <=> L-Valine. L-Valine + 2-Oxoglutarate <=> 3-Methyl-2-oxobutanoic acid + L-Glutamate (R01214, EC 2.6.1.42). Catalysed by branched-chain amino acid aminotransferase: HYN24_11885.
6. New starting compound: 2-Oxobutanoate => (S)-2-Aceto-2-hydroxybutanoate. Pyruvate + 2-Oxobutanoate <=> (S)-2-Aceto-2-hydroxybutanoate + CO2 (R08648, EC 2.2.1.6). Catalysed by acetolactate synthase I/II/III large subunit: ilvB, HYN24_09310; acetolactate synthase I/III small subunit: HYN24_04700, HYN24_09315.
7. (S)-2-Aceto-2-hydroxybutanoate <=> (R)-3-Hydroxy-3-methyl-2-oxopentanoate (R05069, EC 1.1.1.86). Catalysed by ketol-acid reductoisomerase: HYN24_04705.
8. (R)-3-Hydroxy-3-methyl-2-oxopentanoate => (R)-2,3-Dihydroxy-3-methylpentanoate. (R)-2,3-Dihydroxy-3-methylpentanoate + NADP+ <=> (R)-3-Hydroxy-3-methyl-2-oxopentanoate + NADPH + H+ (R05068, EC 1.1.1.86). Catalysed by ketol-acid reductoisomerase: HYN24_04705.
9. (R)-2,3-Dihydroxy-3-methylpentanoate => (S)-3-Methyl-2-oxopentanoic acid. (R)-2,3-Dihydroxy-3-methylpentanoate <=> (S)-3-Methyl-2-oxopentanoic acid + H2O (R05070, EC 4.2.1.9). Catalysed by dihydroxy-acid dehydratase: HYN24_01490.
10. (S)-3-Methyl-2-oxopentanoic acid <=> L-Isoleucine. L-Isoleucine + 2-Oxoglutarate <=> (S)-3-Methyl-2-oxopentanoic acid + L-Glutamate (R02199, EC 2.6.1.42). Catalysed by branched-chain amino acid aminotransferase: HYN24_11885.

Reaction sequence 2
1. Oxaloacetate + Acetyl-CoA => Citrate. Citrate + CoA <=> Acetyl-CoA + H2O + Oxaloacetate (R00351, EC 2.3.3.1). Catalysed by citrate synthase: gltA (HYN24_05690), gltA (HYN24_09595).
2. Citrate => Isocitrate. Citrate <=> cis-Aconitate + H2O (R01325, EC 4.2.1.3). Catalysed by aconitate hydratase 2 / 2-methylisocitrate dehydratase: HYN24_09745. Then: Isocitrate <=> cis-Aconitate + H2O (R01900, EC 4.2.1.3). Catalysed by aconitate hydratase 2 / 2-methylisocitrate dehydratase: HYN24_09745. Alternatively: Citrate <=> Isocitrate (R01324, EC 4.2.1.3). Catalysed by aconitate hydratase 2 / 2-methylisocitrate dehydratase: HYN24_09745.
3. Isocitrate => 2-Oxoglutarate. Isocitrate + NADP+ <=> Oxalosuccinate + NADPH + H+ (R01899, EC 1.1.1.42). Catalysed by isocitrate dehydrogenase: HYN24_04420. Then: Oxalosuccinate <=> 2-Oxoglutarate + CO2 (R00268, EC 1.1.1.42). Catalysed by isocitrate dehydrogenase: HYN24_04420. Alternatively: Isocitrate + NADP+ <=> 2-Oxoglutarate + CO2 + NADPH + H+ (R00267, EC 1.1.1.42). Catalysed by isocitrate dehydrogenase: HYN24_04420.

Reaction sequence 3
1. L-Glutamate => N-Acetyl-L-glutamate. Acetyl-CoA + L-Glutamate <=> CoA + N-Acetyl-L-glutamate (R00259, EC 2.3.1.1). Catalysed by glutamate N-acetyltransferase / amino-acid N-acetyltransferase: argJ (HYN24_12800); amino-acid N-acetyltransferase: HYN24_13265.
2. N-Acetyl-L-glutamate => N-Acetyl-L-glutamate 5-phosphate. ATP + N-Acetyl-L-glutamate <=> ADP + N-Acetyl-L-glutamate 5-phosphate (R02649, EC 2.7.2.8). Catalysed by acetylglutamate kinase: argB (HYN24_02720).
3. N-Acetyl-L-glutamate 5-phosphate => N-Acetyl-L-glutamate 5-semialdehyde. N-Acetyl-L-glutamate 5-semialdehyde + Orthophosphate + NADP+ <=> N-Acetyl-L-glutamate 5-phosphate + NADPH + H+ (R03443, EC 1.2.1.38). Catalysed by N-acetyl-gamma-glutamyl-phosphate reductase: argC (HYN24_08015).
4. N-Acetyl-L-glutamate 5-semialdehyde => N-Acetylornithine. N-Acetylornithine + 2-Oxoglutarate <=> N-Acetyl-L-glutamate 5-semialdehyde + L-Glutamate (R02283, EC 2.6.1.11). Catalysed by acetylornithine/N-succinyldiaminopimelate aminotransferase: HYN24_04910.
5. N-Acetylornithine => L-Ornithine. N-Acetylornithine + L-Glutamate <=> L-Ornithine + N-Acetyl-L-glutamate (R02282, EC 2.3.1.35). Catalysed by glutamate N-acetyltransferase / amino-acid N-acetyltransferase: argJ.

Reaction sequence 4
1. 3-Methyl-2-oxobutanoic acid + Acetyl-CoA => alpha-Isopropylmalate. alpha-Isopropylmalate + CoA <=> Acetyl-CoA + 3-Methyl-2-oxobutanoic acid + H2O (R01213, EC 2.3.3.13). Catalysed by 2-isopropylmalate synthase: leuA (HYN24_02180), HYN24_04715.
2. alpha-Isopropylmalate => (2R,3S)-3-Isopropylmalate. alpha-Isopropylmalate <=> 2-Isopropylmaleate + H2O (R03968, EC 4.2.1.33). Catalysed by 3-isopropylmalate/(R)-2-methylmalate dehydratase large subunit: leuC (HYN24_11525); 3-isopropylmalate/(R)-2-methylmalate dehydratase small subunit: leuD (HYN24_11515). Then: (2R,3S)-3-Isopropylmalate <=> 2-Isopropylmaleate + H2O (R04001, EC 4.2.1.33). Catalysed by 3-isopropylmalate/(R)-2-methylmalate dehydratase large subunit: leuC; 3-isopropylmalate/(R)-2-methylmalate dehydratase small subunit: leuD.
3. (2R,3S)-3-Isopropylmalate => 4-Methyl-2-oxopentanoate. (2R,3S)-3-Isopropylmalate + NAD+ <=> (2S)-2-Isopropyl-3-oxosuccinate + NADH + H+ (R04426, EC 1.1.1.85). Catalysed by 3-isopropylmalate dehydrogenase: leuB (HYN24_11510). Then: 4-Methyl-2-oxopentanoate + CO2 <=> (2S)-2-Isopropyl-3-oxosuccinate (R01652). Non-enzymatic.

Reaction sequence 5
1. Pyruvate + Thiamin diphosphate => 2-(alpha-Hydroxyethyl)thiamine diphosphate. Pyruvate + Thiamin diphosphate <=> 2-(alpha-Hydroxyethyl)thiamine diphosphate + CO2 (R00014, EC 1.2.4.1, 2.2.1.6). Catalysed by pyruvate dehydrogenase E1 component: aceE (HYN24_01955); acetolactate synthase I/II/III large subunit: ilvB, HYN24_09310; acetolactate synthase I/III small subunit: HYN24_04700, HYN24_09315.
2. 2-(alpha-Hydroxyethyl)thiamine diphosphate + Enzyme N6-(lipoyl)lysine <=> [Dihydrolipoyllysine-residue acetyltransferase] S-acetyldihydrolipoyllysine + Thiamin diphosphate (R03270, EC 1.2.4.1). Catalysed by pyruvate dehydrogenase E1 component: aceE.
3. [Dihydrolipoyllysine-residue acetyltransferase] S-acetyldihydrolipoyllysine => Acetyl-CoA + Enzyme N6-(dihydrolipoyl)lysine. Acetyl-CoA + Enzyme N6-(dihydrolipoyl)lysine <=> CoA + [Dihydrolipoyllysine-residue acetyltransferase] S-acetyldihydrolipoyllysine (R02569, EC 2.3.1.12). Catalysed by pyruvate dehydrogenase E2 component (dihydrolipoyllysine-residue acetyltransferase): aceF (HYN24_01950).
* Alternative to steps 1-3: Pyruvate => Acetyl-CoA. Pyruvate + CoA + NAD+ <=> Acetyl-CoA + CO2 + NADH + H+ (R00209, EC 1.2.1.104). Catalysed by pyruvate dehydrogenase E1 component: aceE; dihydrolipoyl dehydrogenase: lpdA (HYN24_01945), lpdA (HYN24_09580); pyruvate dehydrogenase E2 component (dihydrolipoyllysine-residue acetyltransferase): aceF. Alternatively: 2 Reduced ferredoxin + Acetyl-CoA + CO2 + 2 H+ <=> 2 Oxidized ferredoxin + Pyruvate + CoA (R01196, EC 1.2.7.1). Catalysed by pyruvate-ferredoxin/flavodoxin oxidoreductase: nifJ (HYN24_06180). Alternatively: Pyruvate + CoA + Oxidized flavodoxin <=> Acetyl-CoA + CO2 + Reduced flavodoxin (R10866, EC 1.2.8.1). Catalysed by pyruvate-ferredoxin/flavodoxin oxidoreductase: nifJ.
4. Enzyme N6-(dihydrolipoyl)lysine => Enzyme N6-(lipoyl)lysine. Enzyme N6-(dihydrolipoyl)lysine + NAD+ <=> Enzyme N6-(lipoyl)lysine + NADH + H+ (R07618, EC 1.8.1.4). Catalysed by dihydrolipoyl dehydrogenase: lpdA.

Reaction sequence 6 (genes listed for only part of it)
1. Pyruvate => (R)-2-Methylmalate. Reaction R07399. No gene is listed for this step.
2. (R)-2-Methylmalate => 2-Methylmaleate. (R)-2-Methylmalate <=> 2-Methylmaleate + H2O (R03896, EC 4.2.1.35). Catalysed by 3-isopropylmalate/(R)-2-methylmalate dehydratase large subunit: leuC; 3-isopropylmalate/(R)-2-methylmalate dehydratase small subunit: leuD.
3. 2-Methylmaleate => D-erythro-3-Methylmalate. 2-Methylmaleate + H2O <=> D-erythro-3-Methylmalate (R03898, EC 4.2.1.35). Catalysed by 3-isopropylmalate/(R)-2-methylmalate dehydratase large subunit: leuC; 3-isopropylmalate/(R)-2-methylmalate dehydratase small subunit: leuD.
4. D-erythro-3-Methylmalate => 2-Oxobutanoate. 2-Oxobutanoate + CO2 + NADH + H+ <=> D-erythro-3-Methylmalate + NAD+ (R00994, EC 1.1.1.85). Catalysed by 3-isopropylmalate dehydrogenase: leuB.

Further reactions
* L-Aspartate => 4-Phospho-L-aspartate. ATP + L-Aspartate <=> ADP + 4-Phospho-L-aspartate (R00480, EC 2.7.2.4). Catalysed by aspartate kinase: HYN24_08490.
* 4-Phospho-L-aspartate => L-Aspartate 4-semialdehyde. L-Aspartate 4-semialdehyde + Orthophosphate + NADP+ <=> 4-Phospho-L-aspartate + NADPH + H+ (R02291, EC 1.2.1.11). Catalysed by aspartate-semialdehyde dehydrogenase: asd (HYN24_11505).
* 2-Oxoglutarate <=> L-Glutamate. L-Alanine + 2-Oxoglutarate <=> Pyruvate + L-Glutamate (R00258, EC 2.6.1.2). Catalysed by alanine-synthesizing transaminase: HYN24_06525.
* 2-Oxoglutarate => Succinyl-CoA. 2-Oxoglutarate + CoA + NAD+ <=> Succinyl-CoA + CO2 + NADH + H+ (R08549, EC 1.2.1.105). Catalysed by 2-oxoglutarate dehydrogenase E1 component: HYN24_09590; dihydrolipoyl dehydrogenase: lpdA; 2-oxoglutarate dehydrogenase E2 component (dihydrolipoamide succinyltransferase): HYN24_09585.
* 2-Oxoadipate => Glutaryl-CoA. 2-Oxoadipate + CoA + NAD+ <=> Glutaryl-CoA + CO2 + NADH + H+ (R01933, EC 1.2.1.-). Catalysed by dihydrolipoyl dehydrogenase: lpdA; 2-oxoglutarate dehydrogenase E2 component (dihydrolipoamide succinyltransferase): HYN24_09585.
* 3-Methyl-2-oxobutanoic acid => 2-Methylpropanoyl-CoA. 3-Methyl-2-oxobutanoic acid + CoA + NAD+ <=> 2-Methylpropanoyl-CoA + CO2 + NADH + H+ (R01210, EC 1.2.1.25). Catalysed by dihydrolipoyl dehydrogenase: lpdA.
* 2-Oxobutanoate <=> (S)-2-Aminobutanoate. (S)-2-Aminobutanoate + 2-Oxoglutarate <=> 2-Oxobutanoate + L-Glutamate (R10991, EC 2.6.1.42). Catalysed by branched-chain amino acid aminotransferase: HYN24_11885.
* (S)-3-Methyl-2-oxopentanoic acid => (S)-2-Methylbutanoyl-CoA. (S)-3-Methyl-2-oxopentanoic acid + CoA + NAD+ <=> (S)-2-Methylbutanoyl-CoA + CO2 + NADH + H+ (R03171, EC 1.2.1.25). Catalysed by dihydrolipoyl dehydrogenase: lpdA.
* alpha-Isopropylmalate => (2R,3S)-3-Isopropylmalate. (2R,3S)-3-Isopropylmalate <=> alpha-Isopropylmalate (R10170, EC 4.2.1.33). Catalysed by 3-isopropylmalate/(R)-2-methylmalate dehydratase large subunit: leuC; 3-isopropylmalate/(R)-2-methylmalate dehydratase small subunit: leuD.
* (2R,3S)-3-Isopropylmalate => 4-Methyl-2-oxopentanoate. (2R,3S)-3-Isopropylmalate + NAD+ <=> 4-Methyl-2-oxopentanoate + CO2 + NADH + H+ (R10052, EC 1.1.1.85). Catalysed by 3-isopropylmalate dehydrogenase: leuB.
* 4-Methyl-2-oxopentanoate <=> L-Leucine. L-Leucine + 2-Oxoglutarate <=> 4-Methyl-2-oxopentanoate + L-Glutamate (R01090, EC 2.6.1.42). Catalysed by branched-chain amino acid aminotransferase: HYN24_11885.
* 4-Methyl-2-oxopentanoate => 3-Methylbutanoyl-CoA. 4-Methyl-2-oxopentanoate + CoA + NAD+ <=> 3-Methylbutanoyl-CoA + CO2 + NADH + H+ (R01651, EC 1.2.1.25). Catalysed by dihydrolipoyl dehydrogenase: lpdA.
* 2-(2'-Methylthio)ethylmalic acid <=> 3-(2'-Methylthio)ethylmalic acid (R08620, EC 4.2.1.170). Catalysed by 3-isopropylmalate/(R)-2-methylmalate dehydratase large subunit: leuC.
* Links 2-Oxo-5-methylthiopentanoic acid and Homomethionine. 2-Oxo-5-methylthiopentanoic acid + L-Amino acid <=> Homomethionine + 2-Oxo acid (R08622, EC 2.6.1.-). Catalysed by branched-chain amino acid aminotransferase: HYN24_11885.
* 2-(3'-Methylthio)propylmalic acid <=> 3-(3'-Methylthio)propylmalic acid (R08624, EC 4.2.1.170). Catalysed by 3-isopropylmalate/(R)-2-methylmalate dehydratase large subunit: leuC.
* Links 2-Oxo-6-methylthiohexanoic acid and Dihomomethionine. 2-Oxo-6-methylthiohexanoic acid + L-Amino acid <=> Dihomomethionine + 2-Oxo acid (R08626, EC 2.6.1.-). Catalysed by branched-chain amino acid aminotransferase: HYN24_11885.
* 2-(4'-Methylthio)butylmalic acid <=> 3-(4'-Methylthio)butylmalic acid (R08628, EC 4.2.1.170). Catalysed by 3-isopropylmalate/(R)-2-methylmalate dehydratase large subunit: leuC.
* 2-(5'-Methylthio)pentylmalic acid <=> 3-(5'-Methylthio)pentylmalic acid (R08634, EC 4.2.1.170). Catalysed by 3-isopropylmalate/(R)-2-methylmalate dehydratase large subunit: leuC.
* 2-(6'-Methylthio)hexylmalic acid <=> 3-(6'-Methylthio)hexylmalic acid (R08641, EC 4.2.1.170). Catalysed by 3-isopropylmalate/(R)-2-methylmalate dehydratase large subunit: leuC.
* 2-(7'-Methylthio)heptylmalic acid <=> 3-(7'-Methylthio)heptylmalic acid (R08645, EC 4.2.1.170). Catalysed by 3-isopropylmalate/(R)-2-methylmalate dehydratase large subunit: leuC.

Name of this pathway: 2-Oxocarboxylic acid metabolism - Dechloromonas sp. HYN0024
KEGG pathway dey01210
Class: Pathway map

2-Oxocarboxylic acids, also called 2-oxo acids and alpha-keto acids, are the most elementary set of metabolites that includes pyruvate (2-oxopropanoate), 2-oxobutanoate, oxaloacetate (2-oxosuccinate) and 2-oxoglutarate. This diagram illustrates the architecture of chain extension and modification reaction modules for 2-oxocarboxylic acids. The chain extension module RM001 is a tricarboxylic pathway where acetyl-CoA derived carbon is used to extend the chain length by one. The chain modification modules RM002 (including RM032) and RM033, together with a reductive amination step (RC00006 or RC00036), generate basic and branched-chain amino acids, respectively. The modification module RM030 is used in the biosynthesis of glucosinolates, a class of plant secondary metabolites, for conversion to oxime followed by addition of thio-glucose moiety. Furthermore, the chain extension from 2-oxoadipate to 2-oxosuberate is followed by coenzyme B biosynthesis in methonogenic archaea.

Modules complete in this genome
* Valine/isoleucine biosynthesis, pyruvate => valine / 2-oxobutanoate => isoleucine (M00019)
* Ornithine biosynthesis, glutamate => ornithine (M00028)
* Citrate cycle, first carbon oxidation, oxaloacetate => 2-oxoglutarate (M00010)
* Citrate cycle, second carbon oxidation, 2-oxoglutarate => oxaloacetate (M00011)
* Leucine biosynthesis, 2-oxoisovalerate => 2-oxoisocaproate (M00432)
* Pyruvate oxidation, pyruvate => acetyl-CoA (M00307)
